De Novo Triacylglycerol Biosynthesis TG(14:1(9Z)/18:3(9Z,12Z,15Z)/18:3(6Z,9Z,12Z)) (SMP0021069, PW021944)

Organism: Homo sapiens
Category: Metabolite Pathway / Metabolic

Summary
A triglyceride (TG, triacylglycerol, TAG, or triacylglyceride) is an ester derived from glycerol and three fatty acids. Triglycerides are the main constituents of body fat in humans and other animals, as well as vegetable fat. They are also present in the blood to enable the bidirectional transference of adipose fat and blood glucose from the liver, and are a major component of human skin oils. (Wikipedia) De novo biosynthesis of triglycerides is also known as the phosphatidic acid pathway, and it is mainly associated with the liver and adipose tissue. All membrane-localized enzymes are coloured dark green in the image. First, dihydroxyacetone phosphate (or glycerone phosphate) from glycolysis is used by the cytosolic enzyme glycerol-3-phosphate dehydrogenase [NAD(+)] to synthesize sn-glycerol 3-phosphate. Second, the mitochondrial outer membrane enzyme glycerol-3-phosphate acyltransferase esterifies an acyl-group to the sn-1 position of sn-glycerol 3-phosphate to form 1-acyl-sn-glycerol 3-phosphate (lysophosphatidic acid or LPA). The next three steps are localized to the endoplasmic reticulum membrane. The enzyme 1-acyl-sn-glycerol-3-phosphate acyltransferase converts LPA into phosphatidic acid (1,2-diacyl-sn-glycerol 3-phosphate) by esterifying an acyl-group to the sn-2 position of the glycerol backbone. Next, magnesium-dependent phosphatidate phosphatase catalyzes the conversion of phosphatidic acid into diacylglycerol. Last, the enzyme diacylglycerol O-acyltransferase synthesizes triacylglycerol from diacylglycerol and a fatty acyl-CoA.

Proteins
Glycerol-3-phosphate acyltransferase 1, mitochondrial (GPAM, Q9HCL2); Glycerol-3-phosphate dehydrogenase [NAD(+)], cytoplasmic (GPD1, P21695); 1-acyl-sn-glycerol-3-phosphate acyltransferase alpha (AGPAT1, Q99943); Diacylglycerol O-acyltransferase 1 (DGAT1, O75907); Phosphatidate phosphatase LPIN1 (LPIN1, Q14693)

Metabolites
Coenzyme A; DG(14:1(9Z)/18:3(9Z,12Z,15Z)/0:0); Dihydroxyacetone phosphate; Glycerol 3-phosphate; Hydrogen Ion; LPA(14:1(9Z)/0:0); Myristoleoyl-CoA; NAD; NADH; PA(14:1(9Z)/18:3(9Z,12Z,15Z)); Phosphate; TG(14:1(9Z)/18:3(9Z,12Z,15Z)/18:3(6Z,9Z,12Z)); Water; alpha-Linolenoyl-CoA; gamma-Linolenoyl-CoA

Reactions
1. NADH + Dihydroxyacetone phosphate + Hydrogen Ion => NAD + Glycerol 3-phosphate; catalysed by Glycerol-3-phosphate dehydrogenase [NAD(+)], cytoplasmic (GPD1)
2. Myristoleoyl-CoA + Glycerol 3-phosphate => Coenzyme A + LPA(14:1(9Z)/0:0); catalysed by Glycerol-3-phosphate acyltransferase 1, mitochondrial (GPAM)
3. alpha-Linolenoyl-CoA + LPA(14:1(9Z)/0:0) => Coenzyme A + PA(14:1(9Z)/18:3(9Z,12Z,15Z)); catalysed by 1-acyl-sn-glycerol-3-phosphate acyltransferase alpha (AGPAT1)
4. Water + PA(14:1(9Z)/18:3(9Z,12Z,15Z)) => DG(14:1(9Z)/18:3(9Z,12Z,15Z)/0:0) + Phosphate; catalysed by Phosphatidate phosphatase LPIN1 (LPIN1)
5. DG(14:1(9Z)/18:3(9Z,12Z,15Z)/0:0) + gamma-Linolenoyl-CoA => Coenzyme A + TG(14:1(9Z)/18:3(9Z,12Z,15Z)/18:3(6Z,9Z,12Z)); catalysed by Diacylglycerol O-acyltransferase 1 (DGAT1)

Linked pathways
Glycolysis via Dihydroxyacetone phosphate

References
PMID 18238778, PMID 21873652, PMID 16214399, PMID 8944226, PMID 24549054, PMID 7772607, PMID 14702039, PMID 17974005